Exchange and demand reactions in an organism or community that the file does not name
Subsystem of SRR9220801.asm1 (Gibbons-Lab/2021_microbiome_course_data), a genome-scale metabolic model of an organism or community that the file does not name. It holds 447 reactions.

Boundary reactions, cytosol, leaves the system: 2-Octaprenyl-6-hydroxyphenol; P-Cresol; Aminoacetaldehyde; S-Adenosyl-4-methylthio-2-oxobutanoate; Heme O C49H56FeN4O5; Lipoate (protein bound); Siroheme; 4-Hydroxy-benzyl alcohol.
Boundary reactions, extracellular space, both ways: (R)-Propane-1,2-diol; (S)-Propane-1,2-diol; 1,4-alpha-D-glucan; 1,5-Diaminopentane; 2',3'-Cyclic AMP; 2',3'-Cyclic CMP; 2',3'-Cyclic GMP; 2',3'-Cyclic UMP; 2,3-diaminopropionate; 2,5-diketo-D-gluconate; Meso-2,6-Diaminoheptanedioate; 2-Aminoethylphosphonate; 2-Dehydro-3-deoxy-D-gluconate; 2 Hydroxymethyl phenol; N 2 methyl 3 5 dinitrophenyl 4 methyl 3 5 dinitroaniline; D-Glycerate 2-phosphate; 3,4-Dihydroxyphenylacetaldehyde; N N bis 3 5 dinitrotolyl amine; 3 AMP; 3 CMP; Guanosine 3 phosphate; 3 Hydroxy 4 acetylthiobutanoic acid; 3-hydroxycinnamic acid; 3 Hydroxyphenylacetic acid C8H8O3; 3-(3-hydroxy-phenyl)propionate; 3-Methylbutanoic acid; 3-Oxoadipate; 3-Phospho-D-glycerate; 3 UMP; 4-Aminobutanoate; 4-aminobenzoyl-glutamate; 4-Amino-5-hydroxymethyl-2-methylpyrimidine; 4 Hydroxyphenylacetic acid C8H8O3; 4-Hydroxyphenylacetaldehyde; 4-Hydroxyphenylacetate; 4-Hydroxy-L-threonine; 5-Dehydro-D-gluconate; 5'-deoxyribose; 5-Methylthio-5-deoxy-D-ribulose 1-phosphate; 5-Methylthio-D-ribose; 6 Aminopenicillanic acid; 6 acetylthiohexanoic acid; L-alanine-D-glutamate-meso-2,6-diaminoheptanedioate-D-alanine; L-alanine-D-glutamate-meso-2,6-diaminoheptanedioate; L-alanine-D-glutamate; L-alanine-L-glutamate; Acetate; Acetoacetate; Acetaldehyde; N-Acetyl-D-galactosamine 1-phosphate; N-Acetyl-D-galactosamine; N-Acetyl-D-glucosamine 1-phosphate; N-Acetyl-D-glucosamine; N-Acetyl-D-mannosamine; N-Acetylmuramate; N-Acetylneuraminate; Cis-Aconitate; O-Acetyl-L-serine; R Acetoin; Adenine; Adenosine; Agmatine; Aminoimidazole-riboside; 2-Oxoglutarate; Beta-Alanine; Ala L asp L; Ala L glu L; Ala-L-Thr-L; D-Alanine; L-Alanine; Ala-Gln; Ala-His; Ala-Leu; D-Alanyl-D-alanine; L-alanylglycine; L alaninylhistidine; L alaninylleucine; L alaninylthreonine; L alaninyltryptophan; D-Allose; Allantoin; AMP; N-Acetyl-D-glucosamine(anhydrous)N-Acetylmuramic acid; D Arabinose; L-Arabinose; Arbutin; L-Arginine; L-Ascorbate; L-Asparagine; Arsenite; Arsenate; L-Aspartate; Biotin; Butyrate (n-C4:0); Butanesulfonate; Butanesulfonate; Benzoate; Calcium; L-Carnosine; Cellobiose; Cys Gly; Choline; Choline sulfate; N,N'-diacetylchitobiose; Citrate; Chloride; CMP; CO2; Carbon monoxide; Co2+; Coprogen; Coprogen unloaded (no Fe(III)); Creatine cytosol; L-Carnitine; Cytosine; Crotonobetaine; Copper; Cu+; Hydrogen cyanide; Cyanate; D-Cysteine; L-Cysteine; Cytidine; Diacetylchitobiose; Deoxyadenosine; DAMP; Decanoate (n-C10:0); DCMP; Deoxycytidine; Dodecanoate (n-C12:0); DGMP; Deoxyguanosine; Dihydroxyacetone; DIMP C10H12N4O7P; Deoxyinosine; Dimethyl sulfide; Dimethyl sulfoxide; Dopamine; Deoxyribose; DTMP; DUMP; Deoxyuridine; 1-deoxy-D-xylulose; Enterochelin; Ethanolamine; Ethanesulfonate; Ethanesulfonate; Ethanol; D-Fructose 6-phosphate; Flavin adenine dinucleotide oxidized.
Boundary reactions, extracellular space, both ways: Formaldehyde; Fe2+; Iron (Fe3+); Fe(III)dicitrate; 2-3-dihydroxybenzoylserine trimer-Fe-III; Ferric 2,3-dihydroxybenzoylserine; Fe(III)hydroxamate; Fe(III)hydoxamate, unloaded; Ferrypyoverdine P putida KT2440 specific; Fe-enterobactin; Generic ferrioxamine-Fe-III; Ferroxamine minus Fe(3); FMN C17H19N4O9P; Folate; Formate; Formamide; D-Fructose; D-Fructuronate; L-Fucose; Fumarate; D-Glucose 1-phosphate; Sn-Glycero-3-phosphocholine; Sn-Glycero-3-phosphoethanolamine; Glycerophosphoglycerol; Sn-Glycero-3-phospho-1-inositol; Glycerophosphoserine; D-Glucose 6-phosphate; Alpha-D-Galactose 1-phosphate; Beta D-Galactose; D-Galactose; D Galactosamine C6H13NO5; D-Galactarate; D-Galactonate; L-Galactonate; D Galactarate; Galactitol; D-Galacturonate; D-Glucosamine 6-phosphate; D-Glucosamine; GDP; D-Glucose; Alpha D-glucose; D-Gluconate; D-Glucarate; D-Glucuronate 1-phosphate; D-Glucuronate; L-Glutamine; L-Glutamate; Beta-1,3/1,4-glucan (Barley, n=4, Glc beta1->3,4 Glc); Beta-1,3/1,4-glucan (Barley, n=6, Glc beta1->3,4 Glc); Gly asn L; Gly asp L; Gly-Cys; Glycine; Gly-Gln; Gly glu L; Gly-Leu; Gly-Met; Gly-Phe; Gly pro L C7H12N2O3; Gly-Tyr; D-Glyceraldehyde; Glycine betaine; Glycerol 2-phosphate; Glycerol 3-phosphate; (R)-Glycerate; Glycerol; Glycolate; L glycinylglutamine; L glycinylglutamate; Glycylglycine; Glycine-glycine-glutamine tripeptide; L Glycinylmethionine; Glycylphenylalanine; L glycinylserine; GMP; Guanosine; Oxidized glutathione; Reduced glutathione; GTP; Guanine; Hydrogen; Hydrogen peroxide; H2O; Hydrogen sulfide; H+; Hexadecanoate (n-C16:0); Hexadecenoate (n-C16:1); Hexanesulfonate; L-Histidine; L histidinylglycine; L histidinylhistidine; L-Homoserine; Heptanoate; Hydroquinone; Hexanoate (n-C6:0); Hypoxanthine; Isobutanol; Isocitrate; Indole 3 acetaldehyde; L-Idonate; L-Isoleucine; IMP; Indole 3 acetate; Indole; Myo-Inositol; Inosine; Isethionic acid; Iron bound extracellular staphyloferrin A; Iron bound extracellular staphyloferrin B; Isethionate; Potassium; D-Lactate; L-Lactate; Lactose; L-Leucine; Leucylleucine; Lipoate; Laminaribiose; Linoleic acid (all cis C18:2) n-6; L-Lysine; Lysine-glutamine-glycine tripeptide; L-Lyxose; M-Xylene; Alpha Methyl D glucoside; D-Malate; L-Malate; Maltose; Maltoheptaose; Maltohexaose; Maltopentaose; Maltotriose; Maltotetraose; D-Mannose 6-phosphate; D-Mannose; 2(alpha-D-Mannosyl)-D-glycerate; Beta Methylglucoside; Melibiose; Methanol; Met L ala L C8H16N2O3S; D-Methionine; L-Methionine; 1-O-methyl-Beta-D-glucuronate; L methionine R oxide; L Methionine S oxide; L-methionine-R-sulfoxide; L-Methionine Sulfoxide; Magnesium; Myo-Inositol hexakisphosphate; S-Methyl-L-methionine.
Boundary reactions, extracellular space, both ways: Manganese; D-Mannitol; Molybdate; Methanesulfonate; (2R,4S)-2-methyl-2,3,3,4-tetrahydroxytetrahydrofuran; Nitrous oxide; Nicotinate; Ammonium; NMN; Nitrite; Nitrate; Nitric oxide; Nonanoate; O2; Superoxide anion; Oxaloacetate; Octadecanoate (n-C18:0); Octadecenoate (n-C18:1); Octanoate (n-C8:0); D-Ornithine; L Ornithine; Ornithine; Orotate; P-methyltoluene; Phenylacetic acid; Phenylacetaldehyde; Phenylethyl alcohol; Phenethylamine; Penicillin G C16H18N2O4S; Pentanesulfonate; Phosphoenolpyruvate; L-Phenylalanine; 10 Phenyldecanoic acid; 7 Phenylheptanoic acid; 6 Phenylhexanoic acid; Protoheme; 9 Phenylnonanoic acid; 8 Phenyloctanoic acid; 5 phenylvaleric acid; Phosphate; Pimelate; (R)-Pantothenate; Propionate (n-C3:0); Propanal; Phosphonate; Diphosphate; Phenylpropanoate; Phosphonate; L-Proline; L-Prolinylglycine; Proline-histidine-glutamine tripeptide; O-Phospho-L-serine; Pseudouridine; Pentanoate; Putrescine; Petroselaidic acid; Pyridoxamine; Pyridoxal; Pyridoxine; Pyoverdine P putida specific; Pyruvate; Quinate; Alpha-D-Ribose 5-phosphate; Raffinose; D-Ribose; Riboflavin C17H20N4O6; L-Rhamnose; N Ribosylnicotinamide; Sulfur; Salicylate; Salmochelin-S4; Salmochelin-S4-Fe-III; Salicin; D-Sorbitol; Selenate; D-Serine; L-Serine; Serine-glutamine-glycine tripeptide; Siroheme; Shikimate; Selenite; Sulfite; Sulfate; Spermidine; Staphyloferrin A; Staphyloferrin B; Succinate; Sucrose; Sulfoacetate; Sulfoacetate; D-Tagatose; D-tartrate; L-tartrate; Taurine; Thiocyanate; Tetrathionate; Tagatose; Thiamin; L-Threonine; L-Threonine O-3-phosphate; Thymine; Thymidine; Trimethylamine; Trimethylamine N-oxide; 2 4 6 Trinitrotoluene; Toluene; Trehalose; L-Tryptophan; Thiosulfate; Tetradecanoate (n-C14:0); Tetradecenoate (n-C14:1); Trithionate; Tyramine; L-Tyrosine; Phosphotyrosine; UDP-N-acetyl-D-glucosamine; Undecaprenyl diphosphate; Undecaprenyl phosphate; UDP-N-acetyl-D-galactosamine; UDPglucose; UDPgalactose; UDP-D-glucuronate; UMP; Uracil; Urate; Urea; Uridine; Vaccenic acid; D Valine; L-Valine; Xanthine; Xanthosine 5'-phosphate; Xanthosine; Xylotriose; D-Xylose; Xylan (4 backbone units, 1 glcur side chain); Xylobiose; L-Xylulose; Zinc.